Pathway: Phenylalanine metabolism - Staphylococcus aureus subsp. aureus SA40 (CA-MRSA)
KEGG pathway saus00360
Organism: Staphylococcus aureus subsp. aureus SA40 (CA-MRSA) (Prokaryotes > Bacteria > Bacilli > Staphylococcus)
The steps and any description are KEGG's general ones. This genome's genes are matched to them by orthology.
Class: Metabolism > Amino acid metabolism

## Reactions
- Phenylpyruvate <=> L-Phenylalanine. L-Phenylalanine + 2-Oxoglutarate <=> Phenylpyruvate + L-Glutamate (R00694, EC 2.6.1.9). Catalysed by histidinol-phosphate aminotransferase: SA40_0664, hisC (SA40_2435).
- D-Phenylalanine <=> Phenylpyruvate. D-Phenylalanine + 2-Oxoglutarate <=> Phenylpyruvate + D-Glutamate (R01582, EC 2.6.1.21). Catalysed by D-alanine transaminase: dat (SA40_1612).
